Pantothenate and CoA biosynthesis in Prevotella bivia DSM 20514
Subsystem of 868129.3 (emmamglass/ProbioticsAndWomensHealth), a genome-scale metabolic model of Prevotella bivia DSM 20514. It holds 11 reactions and 8 genes.
The model file names no subsystems; reactions are grouped by the subsystem or pathway that their identifiers have in BiGG, VMH, KEGG or MetaCyc, so a group may be only a fragment of its pathway.
The model names genes by KEGG entries, such as pmz:HMPREF0659_A6837. These are probably homologs, not this organism's own genes.

1. 3-CH3-2-OXOBUTANOATE-OH-CH3-XFER-RXN, EC 2.1.2.11
   3-Methyl-2-oxobutanoate + 5-10-Methylenetetrahydrofolate + H2O <-> Tetrahydrofolate + 2-Dehydropantoate  (cytosol)
   Genes: pmz:HMPREF0659_A6837

2. (R)-Pantoate:NADP+ 2-oxidoreductase, EC 1.1.1.169
   NADP + Pantoate <-> NADPH + H+ + 2-Dehydropantoate  (cytosol)
   Genes: sdz:Asd1617_00381

3. ATP:pantothenate 4'-phosphotransferase, EC 2.7.1.33, 2.7.1.34
   Pantetheine + ATP <-> Phosphopantetheine + ADP + H+  (cytosol)
   Genes: pfus:ADJ77_09745

4. Pantetheine-Phosphate Adenylyltransferase, EC 2.7.7.3
   Phosphopantetheine + ATP -> PPi + Dephospho-CoA  (cytosol)
   Genes: pmz:HMPREF0659_A5058

5. Dephospho-Coa Kinase, EC 2.7.1.24
   ATP + Dephospho-CoA -> ADP + CoA + H+  (cytosol)
   Genes: pdt:Prede_1602 or pmz:HMPREF0659_A6028

6. ATP:pantothenate 4'-phosphotransferase, EC 2.7.1.33
   N-Pantothenoylcysteine + ATP <-> (R)-4'-Phosphopantothenoyl-L-cysteine + ADP + H+  (cytosol)
   Genes: pfus:ADJ77_09745

7. N-[(R)-4'-Phosphopantothenoyl]-L-cysteine carboxy-lyase, EC 4.1.1.36
   (R)-4'-Phosphopantothenoyl-L-cysteine + H+ -> CO2 + Phosphopantetheine  (cytosol)
   Genes: poc:NCTC13071_01806

8. CoA:apo-[acyl-carrier-protein] pantetheinephosphotransferase, EC 2.7.8.-, 2.7.8.7
   apo-ACP + CoA <-> Adenosine 3-5-bisphosphate + ACP  (cytosol)
   Genes: pit:PIN17_A1598

9. ATP:pantothenate 4-phosphotransferase
   PAN [extracellular] + H2O [cytosol] + ATP [cytosol] -> ADP [cytosol] + Phosphate [cytosol] + H+ [cytosol] + PAN [cytosol]

10. ATP:pantothenate 4'-phosphotransferase, EC 2.7.1.33
   PAN + ATP <-> 4-phosphopantothenate + ADP + H+  (cytosol)
   Genes: pfus:ADJ77_09745

11. (R)-4'-Phosphopantothenate:L-Cysteine Ligase, EC 6.3.2.5
   4-phosphopantothenate + CTP + L-Cysteine -> PPi + CMP + 2 H+ + (R)-4'-Phosphopantothenoyl-L-cysteine  (cytosol)
   Genes: poc:NCTC13071_01806